A KEGG organism pathway
Organism: Enterococcus faecium DO (Prokaryotes > Bacteria > Bacilli > Enterococcus)
Genes are placed on KEGG's reference pathway by orthology. The organism may not use every step.

Genes:
- secE (HMPREF0351_12398): Sec family Type I general secretory pathway preprotein translocase subunit SecE [K03073]
- secG (HMPREF0351_12057): Sec family Type I general secretory protein SecG [K03075]
- secY (HMPREF0351_10078): preprotein translocase subunit SecY [K03076]
- yajC (HMPREF0351_10203): preprotein translocase YajC [K03210]
- spoIIIJ (HMPREF0351_12701): stage III sporulation protein J precursor [K03217]
- HMPREF0351_11913: Oxa1 family cytochrome oxidase biogenesis protein [K03217]
- secA (HMPREF0351_12029): Sec family Type I general secretory pathway preprotein translocase subunit SecA [K03070; EC 7.4.2.8]
- ftsY (HMPREF0351_10104): signal recognition particle docking protein FtsY [K03110]
- ffh (HMPREF0351_11840): Sec family Type I general secretory pathway protein signal recognition particle protein [K03106; EC 3.6.5.4]

Name of this pathway: Bacterial secretion system - Enterococcus faecium DO
KEGG pathway efu03070
Class: Environmental Information Processing > Membrane transport

Gram-negative bacteria secrete a wide range of proteins whose functions include biogenesis of organelles, such as pilli and flagella, nutrient acquisition, virulence, and efflux of drugs and other toxins. Six distinct secretion systems have been shown to mediate protein export through the inner and outer membranes of Gram-negative bacteria. These pathways are highly conserved throughout the Gram-negative bacterial species. In Gram-positive bacteria, secreted proteins are commonly translocated across the single membrane by the Sec pathway or the two-arginine (Tat) pathway.
